AGORA2 Bacillus cereus AH1134: Sphingolipid metabolism
Organism: Bacillus cereus AH1134
3 reactions and 8 genes.

- beta-D-Galactosyl-1,4-beta-D-glucosylceramide + H2O <-> D-Galactose + D-glucosyl-N-acylsphingosine in the cytosol. beta-D-Galactosyl-1,4-beta-D-glucosylceramide galactohydrolase, encoded by BCAH1134_RS27465 or BCAH1134_RS27370.
- beta-D-Galactosyl-1,4-beta-D-glucosylceramide + H2O <-> beta D-Galactose + D-glucosyl-N-acylsphingosine in the cytosol. beta-D-Galactosyl-1,4-beta-D-glucosylceramide galactohydrolase, encoded by BCAH1134_RS27465 or BCAH1134_RS27370.
- H2O + sphingomyelin betaine -> choline phosphate(1-) + N-acylsphingosine + H+ in the cytosol. Sphingomyelin Phosphodiesterase (EC 3.1.4.12), encoded by BCAH1134_RS23105 or BCAH1134_RS06165 or WP_001171078.1 or WP_000748618.1 or BCAH1134_RS19160 or WP_000437440.1.